Lactobacillus rhamnosus strain Lrh12 (Tjmoutinho/Lactobacillus): Fatty acid elongation
Organism: Lacticaseibacillus rhamnosus
6 reactions and 2 genes.
The model file names no subsystems; reactions are grouped by the subsystem or pathway that their identifiers have in BiGG, VMH, KEGG or MetaCyc, so a group may be only a fragment of its pathway.

1. Hexanoyl-CoA:acetyl-CoA C-acyltransferase (rxn03248_c), EC 2.3.1.16
   Acetyl-CoA + Hexanoyl-CoA ⇌ CoA + 3-Oxooctanoyl-CoA  (cytosol)
   Genes: 47715_._169_._peg_._1619 or 47715_._169_._peg_._1736

2. Octanoyl-CoA:acetyl-CoA C-acyltransferase (rxn02680_c), EC 2.3.1.16
   Acetyl-CoA + Octanoyl-CoA ⇌ CoA + 3-Oxodecanoyl-CoA  (cytosol)
   Genes: 47715_._169_._peg_._1619 or 47715_._169_._peg_._1736

3. myristoyl-CoA:acetylCoA C-myristoyltransferase (rxn02804_c), EC 2.3.1.155, 2.3.1.16
   Acetyl-CoA + Myristoyl-CoA ⇌ CoA + 3-Oxopalmitoyl-CoA  (cytosol)
   Genes: 47715_._169_._peg_._1619 or 47715_._169_._peg_._1736

4. Decanoyl-CoA:acetyl-CoA C-acyltransferase (rxn03243_c), EC 2.3.1.16
   Acetyl-CoA + Decanoyl-CoA ⇌ CoA + 3-Oxododecanoyl-CoA  (cytosol)
   Genes: 47715_._169_._peg_._1619 or 47715_._169_._peg_._1736

5. butanoyl-CoA:acetyl-CoA C-butanoyltransferase (rxn00874_c), EC 2.3.1.16, 2.3.1.9
   Acetyl-CoA + Butyryl-CoA ⇌ CoA + 3-Oxohexanoyl-CoA  (cytosol)
   Genes: (47715_._169_._peg_._1619 or 47715_._169_._peg_._1736) or (47715_._169_._peg_._1619 or 47715_._169_._peg_._1736)

6. Lauroyl-CoA:acetyl-CoA C-acyltransferase (rxn06510_c), EC 2.3.1.16
   Acetyl-CoA + Lauroyl-CoA ⇌ CoA + 3-Oxotetradecanoyl-CoA  (cytosol)
   Genes: 47715_._169_._peg_._1619 or 47715_._169_._peg_._1736